One subsystem of Lactobacillus backii strain L101 (Tjmoutinho/Lactobacillus), a genome-scale metabolic model of Loigolactobacillus backii: 6 reactions and 6 genes.
The model file names no subsystems; reactions are grouped by the subsystem or pathway that their identifiers have in BiGG, VMH, KEGG or MetaCyc, so a group may be only a fragment of its pathway.

- NAD + Glycerate ⇌ NADH + H+ + Tartronate semialdehyde in the cytosol. (R)-Glycerate:NAD+ oxidoreductase (EC 1.1.1.60), encoded by 375175__SBML_DOT&SBML_DOT__peg_._2686 or 375175__SBML_DOT&SBML_DOT__peg_._2686.
- NADP + Glycerate ⇌ NADPH + H+ + Tartronate semialdehyde in the cytosol. (R)-Glycerate:NADP+ oxidoreductase (EC 1.1.1.60), encoded by 375175__SBML_DOT&SBML_DOT__peg_._2686 or 375175__SBML_DOT&SBML_DOT__peg_._2686.
- NAD + Glycine + Tetrahydrofolate ⇌ NADH + CO2 + NH3 + 5-10-Methylenetetrahydrofolate in the cytosol. glycine synthase (EC 1.4.4.2, 1.8.1.4, 2.1.2.10), encoded by 375175__SBML_DOT&SBML_DOT__peg_._1003.
- NAD + Formate → NADH + CO2 in the cytosol. Formate:NAD+ oxidoreductase (EC 1.17.1.9, 1.2.1.2), encoded by 375175__SBML_DOT&SBML_DOT__peg_._1319.
- H2O + 2-Phosphoglycolate → Phosphate + Glycolate in the cytosol. 2-Phosphoglycolate phosphohydrolase (EC 3.1.3.18), encoded by 375175__SBML_DOT&SBML_DOT__peg_._1891.
- H+ + Hydroxypyruvate ⇌ CO2 + Glycolaldehyde in the cytosol. hydroxypyruvate carboxy-lyase (glycolaldehyde-forming) (EC 4.1.1.40), encoded by 375175__SBML_DOT&SBML_DOT__peg_._1149 or 375175__SBML_DOT&SBML_DOT__peg_._2439.

Subsystem: Glyoxylate and dicarboxylate metabolism